. (ModelSEED/MicrobiomeNotebooks): Amino sugar and nucleotide sugar metabolism
Organism: [Ruminococcus] lactaris ATCC 29176
13 reactions and 16 genes.
The model file names no subsystems; reactions are grouped by the subsystem or pathway that their identifiers have in BiGG, VMH, KEGG or MetaCyc, so a group may be only a fragment of its pathway.

1. UDP-N-acetylmuramate:NADP+ oxidoreductase, EC 1.1.1.158, 1.3.1.98
   NADP + UDP-MurNAc ⇌ NADPH + H+ + UDP-N-acetylglucosamine enolpyruvate  (cytosol)
   Genes: DOLMEB_01305 or DOLMEB_01305

2. chitobiose N-acetylglucosaminohydrolase, EC 3.2.1.52
   H2O + Chitobiose → 2 N-Acetyl-D-glucosamine  (cytosol)
   Genes: DOLMEB_00395 or DOLMEB_00875 or DOLMEB_07140 or DOLMEB_02945 or DOLMEB_04220

3. ATP:N-acetyl-D-glucosamine 6-phosphotransferase, EC 2.7.1.59
   ATP + N-Acetyl-D-glucosamine → ADP + H+ + N-Acetyl-D-glucosamine 6-phosphate  (cytosol)
   Genes: DOLMEB_00565

4. N-Acetyl-D-glucosamine-6-phosphate amidohydrolase, EC 3.5.1.25
   H2O + N-Acetyl-D-glucosamine 6-phosphate ⇌ Acetate + D-Glucosamine phosphate  (cytosol)
   Genes: DOLMEB_09180

5. D-glucosamine-6-phosphate aminohydrolase (ketol isomerizing), EC 3.5.99.6
   H2O + D-Glucosamine phosphate → NH3 + D-fructose-6-phosphate  (cytosol)
   Genes: DOLMEB_10055 or DOLMEB_11405

6. D-Glucosamine 1-phosphate 1,6-phosphomutase, EC 5.4.2.10
   D-Glucosamine1-phosphate ⇌ D-Glucosamine phosphate  (cytosol)
   Genes: DOLMEB_01270

7. Acetyl-CoA:D-glucosamine-1-phosphate N-acetyltransferase, EC 2.3.1.157
   Acetyl-CoA + D-Glucosamine1-phosphate → CoA + H+ + N-Acetyl-D-glucosamine1-phosphate  (cytosol)
   Genes: DOLMEB_07210

8. UTP:N-acetyl-alpha-D-glucosamine-1-phosphate uridylyltransferase, EC 2.7.7.23
   UTP + N-Acetyl-D-glucosamine1-phosphate → PPi + UDP-N-acetylglucosamine  (cytosol)
   Genes: DOLMEB_07210

9. UDP-N-acetyl-D-glucosamine 2-epimerase, EC 3.2.1.183, 5.1.3.14
   H2O + UDP-N-acetylglucosamine → UDP + N-Acetyl-D-mannosamine  (cytosol)
   Genes: DOLMEB_02675 or DOLMEB_07725

10. ATP:N-acyl-D-mannosamine 6-phosphotransferase, EC 2.7.1.60
   ATP + N-Acetyl-D-mannosamine → ADP + H+ + N-Acetylmannosamine 6-phosphate  (cytosol)
   Genes: DOLMEB_05855

11. UDP-N-acetyl-D-glucosamine 2-epimerase, EC 5.1.3.14
   UDP-N-acetylglucosamine ⇌ UDP-N-acetyl-D-mannosamine  (cytosol)
   Genes: DOLMEB_02675 or DOLMEB_07725

12. Phosphoenolpyruvate:UDP-N-acetyl-D-glucosamine 1-carboxyvinyl-transferase, EC 2.5.1.7
   UDP-N-acetylglucosamine + Phosphoenolpyruvate → Phosphate + UDP-N-acetylglucosamine enolpyruvate  (cytosol)
   Genes: DOLMEB_11965

13. UDP-N-acetyl-D-glucosamine 4-epimerase, EC 5.1.3.2, 5.1.3.7
   UDP-N-acetylglucosamine → UDP-N-acetyl-D-galactosamine  (cytosol)

Genes: DOLMEB_02675, DOLMEB_07725, DOLMEB_09180, DOLMEB_05855, DOLMEB_10055, DOLMEB_11405, DOLMEB_01305, DOLMEB_11965, DOLMEB_00395, DOLMEB_00875, DOLMEB_07140, DOLMEB_02945, DOLMEB_04220, DOLMEB_07210, DOLMEB_00565, DOLMEB_01270